AGORA2 Lactobacillus iners UPII 60 B: Purine catabolism
Organism: Lactobacillus iners UPII 60 B
6 reactions and 10 genes.
Reactions are grouped by the subsystem they have in other AGORA2 strains.

- 5-Hydroxyisourate + H2O <=> 5-Hydroxy-2-oxo-4-ureido-2,5-dihydro-1H-imidazole-5-carboxylate + H+ in the cytoplasm. 5-Hydroxyisourate amidohydrolase, encoded by HMPREF0523_RS06360 or WP_006733019.1.
- Adenosine + H2O => Adenine + D-ribose in the cytoplasm. adenosine hydrolase (EC 3.2.2.8), encoded by HMPREF0523_RS01950 or HMPREF0523_RS02500 or HMPREF0523_RS02305. MetaNetX MNXR68287.
- N-Formimidoylglycine <=> 4-Imidazolone + H2O + H+ in the cytoplasm. N-Formiminoglycine hydroxylase, encoded by HMPREF0523_RS01830.
- Guanine + H2O + H+ => Ammonium + Xanthine in the cytoplasm. Guanine Deaminase (EC 3.5.4.3), encoded by HMPREF0523_RS05805. Rhea 14668; KEGG R01676; MetaNetX MNXR100464.
- H2O + Xanthine <=> 5-Ureido-4-imidazole carboxylate + H+ in the cytoplasm. Xanthine hydrolysis, encoded by HMPREF0523_RS01830.
- 5-Phospho-alpha-D-ribose 1-diphosphate + Xanthine => Diphosphate + Xanthosine 5-phosphate in the cytoplasm. xanthine phosphoribosyltransferase (EC 2.4.2.22, 2.4.2.8), encoded by HMPREF0523_RS01250 or HMPREF0523_RS03480 or WP_006730532.1. KEGG R02142; MetaNetX MNXR105243.